Cardiolipin Biosynthesis CL(i-12:0/i-12:0/a-25:0/i-19:0) (SMP0051165, PW052073)

Organism: Homo sapiens
Category: Disease

Description:
Cardiolipin (CL) is an important component of the inner mitochondrial membrane where it constitutes about 20% of the total lipid composition. It is essential for the optimal function of numerous enzymes that are involved in mitochondrial energy metabolism. (Wikipedia) Cardiolipin biosynthesis occurs mainly in the mitochondria, but there also exists an alternative synthesis route for CDP-diacylglycerol that takes place in the endoplasmic reticulum. This second route may supplement this pathway. All membrane-localized enzymes are coloured dark green in the image. First, dihydroxyacetone phosphate (or glycerone phosphate) from glycolysis is used by the cytosolic enzyme glycerol-3-phosphate dehydrogenase [NAD(+)] to synthesize sn-glycerol 3-phosphate. Second, the mitochondrial outer membrane enzyme glycerol-3-phosphate acyltransferase esterifies an acyl-group to the sn-1 position of sn-glycerol 3-phosphate to form 1-acyl-sn-glycerol 3-phosphate (lysophosphatidic acid or LPA). Third, the enzyme 1-acyl-sn-glycerol-3-phosphate acyltransferase converts LPA into phosphatidic acid (PA or 1,2-diacyl-sn-glycerol 3-phosphate) by esterifying an acyl-group to the sn-2 position of the glycerol backbone. PA is then transferred to the inner mitochondrial membrane to continue cardiolipin synthesis. Fourth, magnesium-dependent phosphatidate cytidylyltransferase catalyzes the conversion of PA into CDP-diacylglycerol. Fifth, CDP-diacylglycerol--glycerol-3-phosphate 3-phosphatidyltransferase synthesizes phosphatidylglycerophosphate (PGP). Sixth, phosphatidylglycerophosphatase and protein-tyrosine phosphatase dephosphorylates PGP to form phosphatidylglycerol (PG). Last, cardiolipin synthase catalyzes the synthesis of cardiolipin by transferring a phosphatidyl group from a second CDP-diacylglycerol to PG. It requires a divalent metal cation cofactor. Newly synthesized cardiolipins undergo remodeling, a process carried out by the enzyme tafazzin. A mutated tafazzin gene disrupts this post-synthetic remodeling and causes Barth syndrome (BTHS), an X-linked human disease (PMID: 16973164). BTHS patients seem to lack acyl specificity and consequently, many potential cardiolipin species can exist (PMID: 16226238).

Reactions and transport:
1. NADH + Dihydroxyacetone phosphate + Hydrogen Ion => NAD + Glycerol 3-phosphate; enzyme: Glycerol-3-phosphate dehydrogenase [NAD(+)], cytoplasmic (GPD1)
2. Isododecanoyl-CoA + Glycerol 3-phosphate => Coenzyme A + LPA(i-12:0/0:0); enzyme: Glycerol-3-phosphate acyltransferase 1, mitochondrial (GPAM)
3. LPA(i-12:0/0:0) + Isododecanoyl-CoA => Coenzyme A + PA(i-12:0/i-12:0); enzyme: 1-acyl-sn-glycerol-3-phosphate acyltransferase epsilon (AGPAT5)
4. PA(i-12:0/i-12:0) + Cytidine triphosphate => Pyrophosphate + CDP-DG(i-12:0/i-12:0); enzyme: Phosphatidate cytidylyltransferase 2 (CDS2); EC 2.7.7.41
5. CDP-DG(i-12:0/i-12:0) + Glycerol 3-phosphate => Cytidine monophosphate + PGP(i-12:0/i-12:0); enzyme: CDP-diacylglycerol--glycerol-3-phosphate 3-phosphatidyltransferase, mitochondrial (PGS1); EC 2.7.8.5
6. Water + PGP(i-12:0/i-12:0) => PG(i-12:0/i-12:0) + Phosphate; enzyme: Phosphatidylglycerophosphatase and protein-tyrosine phosphatase 1 (PTPMT1)
7. PG(i-12:0/i-12:0) + CDP-DG(a-25:0/i-19:0) => Cytidine monophosphate + CL(i-12:0/i-12:0/a-25:0/i-19:0); enzyme: Cardiolipin synthase (CRLS1)

Linked pathways:
Glycolysis via Dihydroxyacetone phosphate

Proteins:
Phosphatidate cytidylyltransferase 2 (CDS2, O95674); Cardiolipin synthase (CRLS1, Q9UJA2); CDP-diacylglycerol--glycerol-3-phosphate 3-phosphatidyltransferase, mitochondrial (PGS1, Q32NB8); Glycerol-3-phosphate acyltransferase 1, mitochondrial (GPAM, Q9HCL2); Glycerol-3-phosphate dehydrogenase [NAD(+)], cytoplasmic (GPD1, P21695); Phosphatidylglycerophosphatase and protein-tyrosine phosphatase 1 (PTPMT1, Q8WUK0); 1-acyl-sn-glycerol-3-phosphate acyltransferase epsilon (AGPAT5, Q9NUQ2)

Metabolites:
CDP-DG(a-25:0/i-19:0); CDP-DG(i-12:0/i-12:0); CL(i-12:0/i-12:0/a-25:0/i-19:0); Coenzyme A; Cytidine monophosphate; Cytidine triphosphate; Dihydroxyacetone phosphate; Glycerol 3-phosphate; Hydrogen Ion; Isododecanoyl-CoA; LPA(i-12:0/0:0); NAD; NADH; PA(i-12:0/i-12:0); PG(i-12:0/i-12:0); PGP(i-12:0/i-12:0); Phosphate; Pyrophosphate; Water

References:
PMID 16678169, PMID 21173190, PMID 22409430, PMID 18238778, PMID 16460752, PMID 24549054, PMID 7772607, PMID 14702039, PMID 17974005